Pathway: Fatty acid metabolism - Brachyspira murdochii
KEGG pathway brm01212
Organism: Brachyspira murdochii (Prokaryotes > Bacteria > Spirochaetota > Brachyspira)
Projected from a reference pathway through KEGG orthologs, so not all of it need apply to this organism.
Class: Pathway map

## Fatty acid biosynthesis, elongation (module M00083, complete in this genome)
1) Acetyl-[acyl-carrier protein] + Malonyl-[acyl-carrier protein] => Acetoacetyl-[acp]. Acetyl-[acyl-carrier protein] + Malonyl-[acyl-carrier protein] <=> Acetoacetyl-[acp] + CO2 + Acyl-carrier protein (R04355, EC 2.3.1.179, 2.3.1.41). Catalysed by 3-oxoacyl-[acyl-carrier-protein] synthase I: Bmur_0431; 3-oxoacyl-[acyl-carrier-protein] synthase II: Bmur_2665.
2) Acetoacetyl-[acp] => (3R)-3-Hydroxybutanoyl-[acyl-carrier protein]. (3R)-3-Hydroxybutanoyl-[acyl-carrier protein] + NADP+ <=> Acetoacetyl-[acp] + NADPH + H+ (R04533, EC 1.1.1.100). Catalysed by 3-oxoacyl-[acyl-carrier protein] reductase: Bmur_0429, Bmur_2667.
3) (3R)-3-Hydroxybutanoyl-[acyl-carrier protein] => But-2-enoyl-[acyl-carrier protein]. (3R)-3-Hydroxybutanoyl-[acyl-carrier protein] <=> But-2-enoyl-[acyl-carrier protein] + H2O (R04428, EC 4.2.1.59). Catalysed by 3-hydroxyacyl-[acyl-carrier-protein] dehydratase: Bmur_1106.
4) But-2-enoyl-[acyl-carrier protein] => Butyryl-[acp]. Butyryl-[acp] + NAD+ <=> But-2-enoyl-[acyl-carrier protein] + NADH + H+ (R04429, EC 1.3.1.9). Catalysed by enoyl-[acyl-carrier protein] reductase / trans-2-enoyl-CoA reductase (NAD+): Bmur_1267.
5) Butyryl-[acp] + Malonyl-[acyl-carrier protein] => 3-Oxohexanoyl-[acp]. Butyryl-[acp] + Malonyl-[acyl-carrier protein] <=> 3-Oxohexanoyl-[acp] + CO2 + Acyl-carrier protein (R04952, EC 2.3.1.179, 2.3.1.41). Catalysed by 3-oxoacyl-[acyl-carrier-protein] synthase I: Bmur_0431; 3-oxoacyl-[acyl-carrier-protein] synthase II: Bmur_2665.
6) 3-Oxohexanoyl-[acp] => (3R)-3-Hydroxyhexanoyl-[acyl-carrier protein]. (3R)-3-Hydroxyhexanoyl-[acyl-carrier protein] + NADP+ <=> 3-Oxohexanoyl-[acp] + NADPH + H+ (R04953, EC 1.1.1.100). Catalysed by 3-oxoacyl-[acyl-carrier protein] reductase: Bmur_0429, Bmur_2667.
7) (3R)-3-Hydroxyhexanoyl-[acyl-carrier protein] => trans-Hex-2-enoyl-[acp]. (3R)-3-Hydroxyhexanoyl-[acyl-carrier protein] <=> trans-Hex-2-enoyl-[acp] + H2O (R04954, EC 4.2.1.59). Catalysed by 3-hydroxyacyl-[acyl-carrier-protein] dehydratase: Bmur_1106.
8) trans-Hex-2-enoyl-[acp] => Hexanoyl-[acp]. Hexanoyl-[acp] + NAD+ <=> trans-Hex-2-enoyl-[acp] + NADH + H+ (R04955, EC 1.3.1.9). Catalysed by enoyl-[acyl-carrier protein] reductase / trans-2-enoyl-CoA reductase (NAD+): Bmur_1267.
9) Hexanoyl-[acp] + Malonyl-[acyl-carrier protein] => 3-Oxooctanoyl-[acp]. Hexanoyl-[acp] + Malonyl-[acyl-carrier protein] <=> 3-Oxooctanoyl-[acp] + CO2 + Acyl-carrier protein (R04957, EC 2.3.1.179, 2.3.1.41). Catalysed by 3-oxoacyl-[acyl-carrier-protein] synthase I: Bmur_0431; 3-oxoacyl-[acyl-carrier-protein] synthase II: Bmur_2665.
10) 3-Oxooctanoyl-[acp] => (3R)-3-Hydroxyoctanoyl-[acyl-carrier protein]. (3R)-3-Hydroxyoctanoyl-[acyl-carrier protein] + NADP+ <=> 3-Oxooctanoyl-[acp] + NADPH + H+ (R04536, EC 1.1.1.100). Catalysed by 3-oxoacyl-[acyl-carrier protein] reductase: Bmur_0429, Bmur_2667.
11) (3R)-3-Hydroxyoctanoyl-[acyl-carrier protein] => trans-Oct-2-enoyl-[acp]. (3R)-3-Hydroxyoctanoyl-[acyl-carrier protein] <=> trans-Oct-2-enoyl-[acp] + H2O (R04537, EC 4.2.1.59). Catalysed by 3-hydroxyacyl-[acyl-carrier-protein] dehydratase: Bmur_1106.
12) trans-Oct-2-enoyl-[acp] => Octanoyl-[acp]. Octanoyl-[acp] + NAD+ <=> trans-Oct-2-enoyl-[acp] + NADH + H+ (R04958, EC 1.3.1.9). Catalysed by enoyl-[acyl-carrier protein] reductase / trans-2-enoyl-CoA reductase (NAD+): Bmur_1267.
13) Octanoyl-[acp] + Malonyl-[acyl-carrier protein] => 3-Oxodecanoyl-[acp]. Octanoyl-[acp] + Malonyl-[acyl-carrier protein] <=> 3-Oxodecanoyl-[acp] + CO2 + Acyl-carrier protein (R04960, EC 2.3.1.179, 2.3.1.41). Catalysed by 3-oxoacyl-[acyl-carrier-protein] synthase I: Bmur_0431; 3-oxoacyl-[acyl-carrier-protein] synthase II: Bmur_2665.
14) 3-Oxodecanoyl-[acp] => (3R)-3-Hydroxydecanoyl-[acyl-carrier protein]. (3R)-3-Hydroxydecanoyl-[acyl-carrier protein] + NADP+ <=> 3-Oxodecanoyl-[acp] + NADPH (R04534, EC 1.1.1.100). Catalysed by 3-oxoacyl-[acyl-carrier protein] reductase: Bmur_0429, Bmur_2667.
15) (3R)-3-Hydroxydecanoyl-[acyl-carrier protein] => trans-Dec-2-enoyl-[acp]. (3R)-3-Hydroxydecanoyl-[acyl-carrier protein] <=> trans-Dec-2-enoyl-[acp] + H2O (R04535, EC 4.2.1.59). Catalysed by 3-hydroxyacyl-[acyl-carrier-protein] dehydratase: Bmur_1106.
16) trans-Dec-2-enoyl-[acp] => Decanoyl-[acp]. Decanoyl-[acp] + NAD+ <=> trans-Dec-2-enoyl-[acp] + NADH + H+ (R04961, EC 1.3.1.9). Catalysed by enoyl-[acyl-carrier protein] reductase / trans-2-enoyl-CoA reductase (NAD+): Bmur_1267.
17) Decanoyl-[acp] + Malonyl-[acyl-carrier protein] => 3-Oxododecanoyl-[acp]. Decanoyl-[acp] + Malonyl-[acyl-carrier protein] <=> 3-Oxododecanoyl-[acp] + CO2 + Acyl-carrier protein (R04963, EC 2.3.1.179, 2.3.1.41). Catalysed by 3-oxoacyl-[acyl-carrier-protein] synthase I: Bmur_0431; 3-oxoacyl-[acyl-carrier-protein] synthase II: Bmur_2665.
18) 3-Oxododecanoyl-[acp] => (3R)-3-Hydroxydodecanoyl-[acyl-carrier protein]. (3R)-3-Hydroxydodecanoyl-[acyl-carrier protein] + NADP+ <=> 3-Oxododecanoyl-[acp] + NADPH + H+ (R04964, EC 1.1.1.100). Catalysed by 3-oxoacyl-[acyl-carrier protein] reductase: Bmur_0429, Bmur_2667.
19) (3R)-3-Hydroxydodecanoyl-[acyl-carrier protein] => trans-Dodec-2-enoyl-[acp]. (3R)-3-Hydroxydodecanoyl-[acyl-carrier protein] <=> trans-Dodec-2-enoyl-[acp] + H2O (R04965, EC 4.2.1.59). Catalysed by 3-hydroxyacyl-[acyl-carrier-protein] dehydratase: Bmur_1106.
20) trans-Dodec-2-enoyl-[acp] => Dodecanoyl-[acyl-carrier protein]. Dodecanoyl-[acyl-carrier protein] + NAD+ <=> trans-Dodec-2-enoyl-[acp] + NADH + H+ (R04724, EC 1.3.1.9). Catalysed by enoyl-[acyl-carrier protein] reductase / trans-2-enoyl-CoA reductase (NAD+): Bmur_1267.
21) Dodecanoyl-[acyl-carrier protein] + Malonyl-[acyl-carrier protein] => 3-Oxotetradecanoyl-[acp]. Dodecanoyl-[acyl-carrier protein] + Malonyl-[acyl-carrier protein] <=> 3-Oxotetradecanoyl-[acp] + CO2 + Acyl-carrier protein (R04726, EC 2.3.1.179, 2.3.1.41). Catalysed by 3-oxoacyl-[acyl-carrier-protein] synthase I: Bmur_0431; 3-oxoacyl-[acyl-carrier-protein] synthase II: Bmur_2665.
22) 3-Oxotetradecanoyl-[acp] => (3R)-3-Hydroxytetradecanoyl-[acyl-carrier protein]. (3R)-3-Hydroxytetradecanoyl-[acyl-carrier protein] + NADP+ <=> 3-Oxotetradecanoyl-[acp] + NADPH + H+ (R04566, EC 1.1.1.100). Catalysed by 3-oxoacyl-[acyl-carrier protein] reductase: Bmur_0429, Bmur_2667.
23) (3R)-3-Hydroxytetradecanoyl-[acyl-carrier protein] => trans-Tetradec-2-enoyl-[acp]. (3R)-3-Hydroxytetradecanoyl-[acyl-carrier protein] <=> trans-Tetradec-2-enoyl-[acp] + H2O (R04568, EC 4.2.1.59). Catalysed by 3-hydroxyacyl-[acyl-carrier-protein] dehydratase: Bmur_1106.
24) trans-Tetradec-2-enoyl-[acp] => Tetradecanoyl-[acp]. Tetradecanoyl-[acp] + NAD+ <=> trans-Tetradec-2-enoyl-[acp] + NADH + H+ (R04966, EC 1.3.1.9). Catalysed by enoyl-[acyl-carrier protein] reductase / trans-2-enoyl-CoA reductase (NAD+): Bmur_1267.
25) Tetradecanoyl-[acp] + Malonyl-[acyl-carrier protein] => 3-Oxohexadecanoyl-[acp]. Tetradecanoyl-[acp] + Malonyl-[acyl-carrier protein] <=> 3-Oxohexadecanoyl-[acp] + CO2 + Acyl-carrier protein (R04968, EC 2.3.1.179, 2.3.1.41). Catalysed by 3-oxoacyl-[acyl-carrier-protein] synthase I: Bmur_0431; 3-oxoacyl-[acyl-carrier-protein] synthase II: Bmur_2665.
26) 3-Oxohexadecanoyl-[acp] => (3R)-3-Hydroxypalmitoyl-[acyl-carrier protein]. (3R)-3-Hydroxypalmitoyl-[acyl-carrier protein] + NADP+ <=> 3-Oxohexadecanoyl-[acp] + NADPH + H+ (R04543, EC 1.1.1.100). Catalysed by 3-oxoacyl-[acyl-carrier protein] reductase: Bmur_0429, Bmur_2667.
27) (3R)-3-Hydroxypalmitoyl-[acyl-carrier protein] => trans-Hexadec-2-enoyl-[acp]. (3R)-3-Hydroxypalmitoyl-[acyl-carrier protein] <=> trans-Hexadec-2-enoyl-[acp] + H2O (R04544, EC 4.2.1.59). Catalysed by 3-hydroxyacyl-[acyl-carrier-protein] dehydratase: Bmur_1106.
28) trans-Hexadec-2-enoyl-[acp] => Hexadecanoyl-[acp]. Hexadecanoyl-[acp] + NAD+ <=> trans-Hexadec-2-enoyl-[acp] + NADH + H+ (R04969, EC 1.3.1.9). Catalysed by enoyl-[acyl-carrier protein] reductase / trans-2-enoyl-CoA reductase (NAD+): Bmur_1267.

## Fatty acid biosynthesis, initiation (module M00082, partly present)
1) Acetyl-CoA => Malonyl-CoA. Reaction R00742. No gene is listed for this step.
2) Malonyl-CoA => Malonyl-[acyl-carrier protein]. Malonyl-CoA + Acyl-carrier protein <=> CoA + Malonyl-[acyl-carrier protein] (R01626, EC 2.3.1.39). Catalysed by [acyl-carrier-protein] S-malonyltransferase: Bmur_0340.
3) From the substrate of step 1: Acetyl-CoA => Acetyl-[acyl-carrier protein]. Reaction R01624. No gene is listed for this step.
4) Acetyl-[acyl-carrier protein] + Malonyl-[acyl-carrier protein] => Acetoacetyl-[acp]. Reaction R04355 (Bmur_0431, Bmur_2665), as in step 1 of module M00083.
* Alternative to steps 3-4: Acetyl-CoA + Malonyl-[acyl-carrier protein] => Acetoacetyl-[acp]. Acetyl-CoA + Malonyl-[acyl-carrier protein] <=> Acetoacetyl-[acp] + CoA + CO2 (R10707, EC 2.3.1.180). Catalysed by 3-oxoacyl-[acyl-carrier-protein] synthase III: Bmur_1192, Bmur_1630, Bmur_1732.

## Further reactions
* Hexanoyl-CoA => trans-Hex-2-enoyl-CoA. Hexanoyl-CoA + FAD <=> trans-Hex-2-enoyl-CoA + FADH2 (R04751, EC 1.3.8.1). Catalysed by butyryl-CoA dehydrogenase: Bmur_1546.
* 3-Oxohexanoyl-CoA <=> Butanoyl-CoA + Acetyl-CoA. Acetyl-CoA + Butanoyl-CoA <=> CoA + 3-Oxohexanoyl-CoA (R01177, EC 2.3.1.9). Catalysed by acetyl-CoA C-acetyltransferase: Bmur_0225, Bmur_1875.
* Butanoyl-CoA <=> Crotonoyl-CoA. Butanoyl-CoA + FAD <=> FADH2 + Crotonoyl-CoA (R01175, EC 1.3.8.1). Catalysed by butyryl-CoA dehydrogenase: Bmur_1546.
* Acetoacetyl-CoA <=> Acetyl-CoA. 2 Acetyl-CoA <=> CoA + Acetoacetyl-CoA (R00238, EC 2.3.1.9). Catalysed by acetyl-CoA C-acetyltransferase: Bmur_0225, Bmur_1875.
* Hexadecanoic acid => Palmitoyl-CoA. ATP + Hexadecanoic acid + CoA <=> AMP + Palmitoyl-CoA + Diphosphate (R01280, EC 6.2.1.3). Catalysed by long-chain-fatty-acid---CoA ligase: Bmur_0054, Bmur_1205.
* Hexadecanoyl-[acp] => 3-Oxostearoyl-[acp]. Hexadecanoyl-[acp] + Malonyl-[acyl-carrier protein] <=> 3-Oxostearoyl-[acp] + Acyl-carrier protein + CO2 (R07762, EC 2.3.1.179, 2.3.1.41). Catalysed by 3-oxoacyl-[acyl-carrier-protein] synthase I: Bmur_0431; 3-oxoacyl-[acyl-carrier-protein] synthase II: Bmur_2665.
* 3-Oxostearoyl-[acp] => (3R)-3-Hydroxyoctadecanoyl-[acyl-carrier protein]. 3-Oxostearoyl-[acp] + NADPH + H+ <=> (3R)-3-Hydroxyoctadecanoyl-[acyl-carrier protein] + NADP+ (R07763, EC 1.1.1.100). Catalysed by 3-oxoacyl-[acyl-carrier protein] reductase: Bmur_0429, Bmur_2667.
* (3R)-3-Hydroxyoctadecanoyl-[acyl-carrier protein] => (2E)-Octadecenoyl-[acp]. (3R)-3-Hydroxyoctadecanoyl-[acyl-carrier protein] <=> (2E)-Octadecenoyl-[acp] + H2O (R07764, EC 2.3.1.-, 4.2.1.-). Catalysed by 3-hydroxyacyl-[acyl-carrier-protein] dehydratase: Bmur_1106.

## Modules complete in this genome
* beta-Oxidation, acyl-CoA synthesis (M00086)
* Fatty acid biosynthesis, elongation (M00083)
